Exchange and demand reactions in an organism or community that the file does not name
Subsystem of L_helveticus_CNRZ32 (BioSystemsUM/lab_models), a genome-scale metabolic model of an organism or community that the file does not name. It holds 77 reactions.

Boundary reactions, extracellular, leaves the system: Octadecenoate (n-C18:1); Thiosulfate; Lactose; Glycolaldehyde; L Ornithine; Octadecanoate (n-C18:0); L-Asparagine; Formate; Salicin; Uracil; Maltose; Guanine; Inosine; Trehalose; Arbutin; Hexadecanoate (n-C16:0); 2-(Hydroxymethyl)phenol; Beta-D-Glucose; 2 Hydroxybutyrate; CO2; Ethanol; O2; Sucrose; Tetradecanoic acid; Methanethiol; D-Mannose; Orotate; Beta D-Galactose; (2R,4S)-2-methyl-2,3,3,4-tetrahydroxytetrahydrofuran; Succinate; Hydroquinone; Hypoxanthine; Hexadecenoic acid; 4-Aminobenzoate; Acetaldehyde; Citrate; D-Lactate; L-Lactate; Hydrogen sulfide; Thymine; Beta-D-fructose; Alpha D galactose; Bicarbonate.
Boundary reactions, extracellular, both ways: L-Threonine; H+; Adenine; H2O; L-Leucine; L-Aspartate; Thiamin; L-Glutamate; L-Phenylalanine; L-Tryptophan; Pyridoxal; L-Glutamine; L-Isoleucine; Acetate; Alpha D-glucose; L-Alanine; L-Serine; L-Cysteine; L-Proline; L-Methionine; L-Tyrosine; Riboflavin; Ammonium; L-Arginine; (R)-Pantothenate; Nicotinate; Glycine; Folate; Biotin; L-Histidine; L-Lysine; L-Valine; Phosphate.
Boundary reactions, cytoplasm, leaves the system: e-Biomass.